Biotin metabolism in Capnocytophaga canimorsus Cc5
Subsystem of KBase model GCF_000220625.1, a genome-scale metabolic model of Capnocytophaga canimorsus Cc5. It holds 3 reactions and 3 genes.
The model file names no subsystems; reactions are grouped by the subsystem or pathway that their identifiers have in BiGG, VMH, KEGG or MetaCyc, so a group may be only a fragment of its pathway.

1. 6-Carboxyhexanoyl-CoA:L-alanine C-carboxyhexanoyltransferase (decarboxylating), EC 2.3.1.47
   L-Alanine + H+ + Pimeloyl-CoA => CoA + CO2 + 8-Amino-7-oxononanoate  (cytosol)
   Genes: CCAN_RS07490

2. S-Adenosyl-L-methionine:8-amino-7-oxononanoate aminotransferase, EC 2.6.1.62
   S-Adenosyl-L-methionine + 8-Amino-7-oxononanoate <=> 7-8-Diaminononanoate + S-Adenosyl-4-methylthio-2-oxobutanoate  (cytosol)
   Genes: CCAN_RS04705

3. 7,8-Diaminononanoate:carbon-dioxide cyclo-ligase, EC 6.3.3.3
   ATP + CO2 + 7-8-Diaminononanoate => ADP + Phosphate + 3 H+ + Dethiobiotin  (cytosol)
   Genes: CCAN_RS07500